MEint1953Balanced (celawson87/reverseEcology): Photorespiration (oxidative C2 cycle)|Glycolate, glyoxylate interconversions
Organism: an organism or community that the file does not name
3 reactions and 1 gene.

1. Glycolate oxidase (rxn08657)
   2-Demethylmenaquinone 8 + Glycolate -> Glyoxalate + 2-Demethylmenaquinol 8  (cytoplasm)
   Genes: unknown gene and kb|g.236103.CDS.187 and unknown gene

2. Glycolate oxidase (rxn08655)
   Ubiquinone-8 + Glycolate <-> Glyoxalate + Ubiquinol-8  (cytoplasm)
   Genes: unknown gene and kb|g.236103.CDS.187 and unknown gene

3. Glycolate oxidase (rxn08656)
   Menaquinone 8 + Glycolate -> Menaquinol 8 + Glyoxalate  (cytoplasm)
   Genes: unknown gene and kb|g.236103.CDS.187 and unknown gene